One subsystem of filtered-Reactions.tbl (DriesClose/Validation-PaRMMoSaHN), a genome-scale metabolic model of an organism or community that the file does not name: 8 reactions and 4 genes.

1. UDPglucose 4-epimerase, EC 5.1.3.2
   UDP-glucose <=> UDP-galactose  (cytosol)
   Genes: BCPNCO_07455 or BCPNCO_15130
   MetaNetX MNXR105057

2. UDP-N-acetyl-D-glucosamine 4-epimerase, EC 5.1.3.7
   UDP-N-acetylglucosamine <=> UDP-N-acetyl-D-galactosamine  (cytosol)
   Genes: BCPNCO_07455 or BCPNCO_15130
   KEGG R00418; MetaNetX MNXR105027

3. alpha-D-Glucose 1-phosphate 1,6-phosphomutase, EC 5.4.2.2, 2.7.5.1
   Glucose-1-phosphate <=> D-glucose-6-phosphate  (cytosol)
   Genes: BCPNCO_02660
   KEGG R08639; MetaNetX MNXR102548

4. D-Ribose 1,5-phosphomutase, EC 5.4.2.7, 2.7.5.6
   Ribose 1-phosphate <=> ribose-5-phosphate  (cytosol)
   Genes: BCPNCO_02660 or BCPNCO_10615
   MetaNetX MNXR106810

5. dTDPglucose 4-epimerase, EC 5.1.3.2
   dTDPglucose <=> dTDP-galactose  (cytosol)
   Genes: BCPNCO_07455 or BCPNCO_15130
   KEGG R02984; MetaNetX MNXR107867

6. alpha-D-Hexose 1-phosphate 1,6-phosphomutase, EC 5.4.2.2, 2.7.5.1
   alpha-D-Hexose 1-phosphate <=> alpha-D-Hexose 6-phosphate  (cytosol)
   Genes: BCPNCO_02660
   KEGG R03319; MetaNetX MNXR108091

7. alpha-D-glucose 1,6-phosphomutase, EC 5.4.2.2, 2.7.5.1
   Glucose-1-phosphate <=> beta-D-Glucose 6-phosphate  (cytosol)
   Genes: BCPNCO_02660

8. D-Ribose 1,5-phosphomutase, EC 5.4.2.7, 2.7.5.6
   Ribose 1-phosphate <=> alpha-D-Ribose 5-phosphate  (cytosol)
   Genes: BCPNCO_02660 or BCPNCO_10615

Genes: BCPNCO_07455, BCPNCO_15130, BCPNCO_02660, BCPNCO_10615

Subsystem: D-galactose degradation I (Leloir pathway)